Glycerophospholipid metabolism in Enterococcus faecalis TX0470 (part 1 of 2)
Subsystem of AGORA2 Enterococcus faecalis TX0470, a genome-scale metabolic model of Enterococcus faecalis TX0470, version 2.01. It holds 178 reactions and 60 genes.

1. 14-methyl-hexa-decanoyl-ACP[acyl-carrier-protein] transferase (AIHPDCOATA), EC 2.3.1.180
   14-methyl-hexa-decanoyl-ACP + Coenzyme A <-> acyl carrier protein + fa12coa,Anteiso-C17:0 CoA Anteisoheptadecanoyl-CoA  (cytosol)
   Genes: WP_002356280.1 or HMPREF9510_RS14035
   MetaNetX MNXR53361

2. 2-methylbutanoyl-CoA[acyl-carrier-protein] transferase (2MBCOATA), EC 2.3.1.180
   2-methylbutanoyl-CoA(4-) + acyl carrier protein <-> 2-methylbutanoyl-ACP,2-methylbutyryl-ACP + Coenzyme A  (cytosol)
   Genes: HMPREF9510_RS14035 or WP_002356280.1
   MetaNetX MNXR53357

3. 12-methyl-tetra-decanoyl-ACP[acyl-carrier-protein] transferase (AIPDCOATA), EC 2.3.1.180
   12-methyl-tetra-decanoyl-ACP + Coenzyme A <-> acyl carrier protein + fa4coa,Anteiso-C15:0 CoA Anteisopentadecanoyl-CoA  (cytosol)
   Genes: HMPREF9510_RS14035 or WP_002356280.1
   MetaNetX MNXR53360

4. 2-methylpropionyl-CoA[acyl-carrier-protein] transferase (IBCOATA), EC 2.3.1.180
   acyl carrier protein + isobutyryl-CoA(4-) <-> 2-methylpropionyl-ACP,isobutyryl-ACP + Coenzyme A  (cytosol)
   Genes: HMPREF9510_RS14035 or WP_002356280.1
   MetaNetX MNXR53359

5. 14-methyl-pentadecanoyl-ACP[acyl-carrier-protein] transferase (IHDCOATA), EC 2.3.1.180
   14-methyl-pentadecanoyl-ACP + Coenzyme A <-> acyl carrier protein + fa6coa,Iso-C16:0 CoA Isohexadecanoyl-CoA  (cytosol)
   Genes: WP_002356280.1 or HMPREF9510_RS14035
   MetaNetX MNXR53365

6. 15-methyl-hexa-decanoyl-ACP[acyl-carrier-protein] transferase (IHPDCOATA), EC 2.3.1.180
   15-methyl-hexa-decanoyl-ACP + Coenzyme A <-> acyl carrier protein + fa11coa, Iso-C17:0 CoA Isoheptadecanoyl-CoA  (cytosol)
   Genes: WP_002356280.1 or HMPREF9510_RS14035
   MetaNetX MNXR53363

7. 13-methyl-tetra-decanoyl-ACP[acyl-carrier-protein] transferase (IPDCOATA), EC 2.3.1.180
   13-methyl-tetra-decanoyl-ACP + Coenzyme A <-> acyl carrier protein + fa3coa,Iso-C15:0 CoA Isopentadecanoyl-CoA  (cytosol)
   Genes: HMPREF9510_RS14035 or WP_002356280.1
   MetaNetX MNXR53362

8. 12-methyl-tridecanoyl-ACP[acyl-carrier-protein] transferase (ITDCOATA), EC 2.3.1.180
   12-methyl-tridecanoyl-ACP + Coenzyme A <-> acyl carrier protein + fa1coa,Iso-C14:0 CoA Isotetradecanoyl-CoA  (cytosol)
   Genes: HMPREF9510_RS14035 or WP_002356280.1
   MetaNetX MNXR53364

9. 3-methylbutanoyl-CoA[acyl-carrier-protein] transferase (IVCOATA), EC 2.3.1.180
   acyl carrier protein + Isovaleryl-CoA <-> 3-methylbutanoyl-ACP,isovaleryl-ACP + Coenzyme A  (cytosol)
   Genes: WP_002356280.1 or HMPREF9510_RS14035
   MetaNetX MNXR53358

10. hexadecanoyl-ACP[acyl-carrier-protein] transferase (PMTCOATA), EC 2.3.1.180
   Coenzyme A + Palmitoyl-ACP (n-C16:0ACP) <-> acyl carrier protein + Palmitoyl-CoA (n-C16:0CoA)  (cytosol)
   Genes: WP_002356280.1 or HMPREF9510_RS14035
   MetaNetX MNXR78083

11. stearyl-ACP[acyl-carrier-protein] transferase (STCOATA), EC 2.3.1.180
   Coenzyme A + Octadecanoyl-ACP (n-C18:0ACP) <-> acyl carrier protein + Stearoyl-CoA (n-C18:0CoA)  (cytosol)
   Genes: WP_002356280.1 or HMPREF9510_RS14035
   MetaNetX MNXR53368

12. tetradecanoyl-ACP[acyl-carrier-protein] transferase (TDCOATA), EC 2.3.1.180
   Coenzyme A + Myristoyl-ACP (n-C14:0ACP) <-> acyl carrier protein + Tetradecanoyl-CoA (n-C14:0CoA)  (cytosol)
   Genes: WP_002356280.1 or HMPREF9510_RS14035
   MetaNetX MNXR53366

13. myristoyl-1-acylglycerol-3-phosphate O-acyltransferase (ACOAAGPAT140), EC 2.3.1.51
   1-tetradecanoyl-sn-glycerol 3-phosphate + Tetradecanoyl-CoA (n-C14:0CoA) -> Coenzyme A + 1,2-ditetradecanoyl-sn-glycerol 3-phosphate  (cytosol)
   Genes: WP_002356461.1 or HMPREF9510_RS07510
   MetaNetX MNXR94333

14. CDP-diacylglycerol synthetase (n-C14:0) (DASYN140), EC 2.7.7.41
   CTP + proton + 1,2-ditetradecanoyl-sn-glycerol 3-phosphate -> CDP-1,2-ditetradecanoylglycerol + Diphosphate  (cytosol)
   Genes: WP_002359680.1 or HMPREF9510_RS06770
   MetaNetX MNXR82152

15. Phosphatidylglycerol synthase (n-C14:0) (PGSA140), EC 2.7.8.5
   CDP-1,2-ditetradecanoylglycerol + Glycerol 3-phosphate -> CMP + proton + Phosphatidylglycerophosphate (ditetradecanoyl, n-C14:0)  (cytosol)
   Genes: HMPREF9510_RS17195 or WP_002365382.1
   MetaNetX MNXR69693

16. phosphatidylglycerol phosphate phosphatase (n-C14:0) (PGPP140), EC 3.1.3.27
   Water + Phosphatidylglycerophosphate (ditetradecanoyl, n-C14:0) -> Phosphatidylglycerol (ditetradecanoyl, n-C14:0) + hydrogenphosphate  (cytosol)
   Genes: WP_002355457.1
   MetaNetX MNXR94243

17. myristoyl-cardiolipin synthase (CLPNS140), EC 2.7.8.-
   2 Phosphatidylglycerol (ditetradecanoyl, n-C14:0) <-> cardiolipin (tetratetradecanoyl, n-C14:0) + Glycerol  (cytosol)
   Genes: HMPREF9510_RS08295 or HMPREF9510_RS04665
   MetaNetX MNXR94338

18. palmitoyl-cardiolipin synthase (CLPNS160), EC 2.7.8.-
   2 Phosphatidylglycerol (dihexadecanoyl, n-C16:0) <-> cardiolipin (tetrahexadecanoyl, n-C16:0) + Glycerol  (cytosol)
   Genes: HMPREF9510_RS04665 or HMPREF9510_RS08295
   MetaNetX MNXR80553

19. stearoyl-cardiolipin synthase (CLPNS180), EC 2.7.8.-
   2 Phosphatidylglycerol (dioctadecanoyl, n-C18:0) <-> cardiolipin (tetraoctadecanoyl, n-C18:0) + Glycerol  (cytosol)
   Genes: HMPREF9510_RS08295 or HMPREF9510_RS04665
   MetaNetX MNXR80555

20. anteisopentadecanoyl-cardiolipin synthase (CLPNSAI15), EC 2.7.8.-
   2 Phosphatidylglycerol (12-methyl-tetradecanoyl, anteiso-C15) <-> cardiolipin (12-methyl-tetradecanoyl, anteiso-C15) + Glycerol  (cytosol)
   Genes: HMPREF9510_RS04665 or HMPREF9510_RS08295
   MetaNetX MNXR80560

21. anteisoheptadecanoyl-cardiolipin synthase (CLPNSAI17), EC 2.7.8.-
   2 Phosphatidylglycerol (14-methyl-hexadecanoyl, anteiso-C17) <-> cardiolipin (14-methyl-hexadecanoyl, anteiso-C17) + Glycerol  (cytosol)
   Genes: HMPREF9510_RS08295 or HMPREF9510_RS04665
   MetaNetX MNXR80557

22. isotetradecanoyl-cardiolipin synthase (CLPNSI14), EC 2.7.8.-
   2 Phosphatidylglycerol (12-methyltridecanoyl, iso-C14) <-> cardiolipin (12-methyl-tridecanoyl, iso-C14) + Glycerol  (cytosol)
   Genes: HMPREF9510_RS08295 or HMPREF9510_RS04665
   MetaNetX MNXR80558

23. isopentadecanoyl-cardiolipin synthase (CLPNSI15), EC 2.7.8.-
   2 Phosphatidylglycerol (13-methyltetradecanoyl, iso-C15) <-> cardiolipin (13-methyl-tetradecanoyl, iso-C15) + Glycerol  (cytosol)
   Genes: HMPREF9510_RS08295 or HMPREF9510_RS04665
   MetaNetX MNXR80559

24. isohexadecanoyl-cardiolipin synthase (CLPNSI16), EC 2.7.8.-
   2 Phosphatidylglycerol (14-methylpentadecanoyl, iso-C16) <-> cardiolipin (14-methyl-pentadecanoyl, iso-C16) + Glycerol  (cytosol)
   Genes: HMPREF9510_RS04665 or HMPREF9510_RS08295
   MetaNetX MNXR80561

25. isoheptadecanoyl-cardiolipin synthase (CLPNSI17), EC 2.7.8.-
   2 Phosphatidylglycerol (15-methyl-hexadecanoyl, iso-C17) <-> cardiolipin (15-methyl-hexadecanoyl, iso-C17) + Glycerol  (cytosol)
   Genes: HMPREF9510_RS08295 or HMPREF9510_RS04665
   MetaNetX MNXR80556

26. cardiolipin synthase (CLS)
   2 Phosphatidylglycerol <-> cardiolipin + Glycerol  (cytosol)
   Genes: WP_002407480.1

27. Glycerol dehydrogenase (GLYCDx), EC 1.1.1.6
   Glycerol + Nicotinamide adenine dinucleotide -> glycerone + proton + Nicotinamide adenine dinucleotide - reduced  (cytosol)
   Genes: (WP_002363858.1 or HMPREF9510_RS10205 or HMPREF9510_RS17225 or HMPREF9510_RS14715 or WP_002407683.1) or (HMPREF9510_RS17225 or HMPREF9510_RS10205 or WP_002363858.1 or HMPREF9510_RS14715 or WP_002407683.1)
   MetaNetX MNXR69172

28. Glycerol Kinase (GLYK), EC 2.7.1.30
   ATP + Glycerol -> ADP + Glycerol 3-phosphate + proton  (cytosol)
   Genes: WP_002357138.1 or HMPREF9510_RS11705
   Rhea 21647; KEGG R00847; MetaNetX MNXR100348

29. glycerol-3-phosphate acyltransferase (C12:0) (G3PAT120), EC 2.3.1.15
   Dodecanoyl-ACP (n-C12:0ACP) + Glycerol 3-phosphate -> 1-acyl-sn-glycerol 3-phosphate(2-) + acyl carrier protein  (cytosol)
   Genes: WP_002360243.1 or (HMPREF9510_RS17360 and HMPREF9510_RS04820)
   MetaNetX MNXR55513

30. 1-tetradecanoyl-sn-glycerol 3-phosphate O-acyltransferase (n-C12:0) (AGPAT120), EC 2.3.1.51
   1-acyl-sn-glycerol 3-phosphate(2-) + Dodecanoyl-ACP (n-C12:0ACP) -> acyl carrier protein + 1,2-didodecanoyl-sn-glycerol 3-phosphate  (cytosol)
   Genes: WP_002356461.1 or HMPREF9510_RS07510
   MetaNetX MNXR68311

31. CDP-diacylglycerol synthetase (n-C12:0) (DASYN120), EC 2.7.7.41
   CTP + proton + 1,2-didodecanoyl-sn-glycerol 3-phosphate -> CDP-1,2-didodecanoylglycerol + Diphosphate  (cytosol)
   Genes: WP_002359680.1 or HMPREF9510_RS06770
   MetaNetX MNXR68647

32. Phosphatidylglycerol synthase (n-C12:0) (PGSA120), EC 2.7.8.5
   CDP-1,2-didodecanoylglycerol + Glycerol 3-phosphate -> CMP + proton + Phosphatidylglycerophosphate (didodecanoyl, n-C12:0)  (cytosol)
   Genes: HMPREF9510_RS17195 or WP_002365382.1
   MetaNetX MNXR69692

33. phosphatidylglycerol phosphate phosphatase (n-C14:0) (PGPP120), EC 3.1.3.27
   Water + Phosphatidylglycerophosphate (didodecanoyl, n-C12:0) -> Phosphatidylglycerol (didodecanoyl, n-C12:0) + hydrogenphosphate  (cytosol)
   Genes: WP_002355457.1
   MetaNetX MNXR69680

34. Lysophospholipase L1 (2-acylglycerophosphotidate, n-C12:0) (LPLIPAL1A120), EC 3.1.1.5
   1-acyl-sn-glycerol 3-phosphate(2-) + Water -> laurate + Glycerol 3-phosphate + proton  (cytosol)
   Genes: HMPREF9510_RS12995
   MetaNetX MNXR3269

35. glycerol-3-phosphate acyltransferase (C14:0) (G3PAT140), EC 2.3.1.15
   Glycerol 3-phosphate + Myristoyl-ACP (n-C14:0ACP) -> 1-tetradecanoyl-sn-glycerol 3-phosphate + acyl carrier protein  (cytosol)
   Genes: WP_002360243.1 or (HMPREF9510_RS04820 and HMPREF9510_RS17360)
   MetaNetX MNXR69065

36. 1-tetradecanoyl-sn-glycerol 3-phosphate O-acyltransferase (n-C14:0) (AGPAT140), EC 2.3.1.51
   1-tetradecanoyl-sn-glycerol 3-phosphate + Myristoyl-ACP (n-C14:0ACP) -> acyl carrier protein + 1,2-ditetradecanoyl-sn-glycerol 3-phosphate  (cytosol)
   Genes: HMPREF9510_RS07510 or WP_002356461.1
   MetaNetX MNXR81582

37. Lysophospholipase L1 (2-acylglycerophosphotidate, n-C14:0) (LPLIPAL1A140), EC 3.1.1.5
   1-tetradecanoyl-sn-glycerol 3-phosphate + Water -> Glycerol 3-phosphate + proton + tetradecanoate (n-C14:0)  (cytosol)
   Genes: HMPREF9510_RS12995
   MetaNetX MNXR3270

38. glycerol-3-phosphate acyltransferase (C14:1) (G3PAT141), EC 2.3.1.15
   Glycerol 3-phosphate + cis-tetradec-7-enoyl-[acyl-carrier protein] (n-C14:1) -> 1-tetradec-7-enoyl-sn-glycerol 3-phosphate + acyl carrier protein  (cytosol)
   Genes: WP_002360243.1 or (HMPREF9510_RS04820 and HMPREF9510_RS17360)
   MetaNetX MNXR69066

39. 1-tetradec-7-enoyl-sn-glycerol 3-phosphate O-acyltransferase (n-C14:1) (AGPAT141), EC 2.3.1.51
   1-tetradec-7-enoyl-sn-glycerol 3-phosphate + cis-tetradec-7-enoyl-[acyl-carrier protein] (n-C14:1) -> acyl carrier protein + 1,2-ditetradec-7-enoyl-sn-glycerol 3-phosphate  (cytosol)
   Genes: WP_002356461.1 or HMPREF9510_RS07510
   MetaNetX MNXR68313

40. CDP-diacylglycerol synthetase (n-C14:1) (DASYN141), EC 2.7.7.41
   CTP + proton + 1,2-ditetradec-7-enoyl-sn-glycerol 3-phosphate -> CDP-1,2-ditetradec-7-enoylglycerol + Diphosphate  (cytosol)
   Genes: WP_002359680.1 or HMPREF9510_RS06770
   MetaNetX MNXR68649

41. Phosphatidylglycerol synthase (n-C14:1) (PGSA141), EC 2.7.8.5
   CDP-1,2-ditetradec-7-enoylglycerol + Glycerol 3-phosphate -> CMP + proton + Phosphatidylglycerophosphate (ditetradec-7-enoyl, n-C14:1)  (cytosol)
   Genes: HMPREF9510_RS17195 or WP_002365382.1
   MetaNetX MNXR69694

42. phosphatidylglycerol phosphate phosphatase (n-C14:1) (PGPP141), EC 3.1.3.27
   Water + Phosphatidylglycerophosphate (ditetradec-7-enoyl, n-C14:1) -> Phosphatidylglycerol (ditetradec-7-enoyl, n-C14:1) + hydrogenphosphate  (cytosol)
   Genes: WP_002355457.1
   MetaNetX MNXR94244

43. Lysophospholipase L1 (2-acylglycerophosphotidate, n-C14:1) (LPLIPAL1A141), EC 3.1.1.5
   1-tetradec-7-enoyl-sn-glycerol 3-phosphate + Water -> Glycerol 3-phosphate + proton + tetradecenoate (n-C14:1)  (cytosol)
   Genes: HMPREF9510_RS12995
   MetaNetX MNXR69333

44. glycerol-3-phosphate acyltransferase (C16:0) (G3PAT160), EC 2.3.1.15
   Glycerol 3-phosphate + Palmitoyl-ACP (n-C16:0ACP) -> 1-hexadecanoyl-sn-glycerol 3-phosphate + acyl carrier protein  (cytosol)
   Genes: WP_002360243.1 or (HMPREF9510_RS04820 and HMPREF9510_RS17360)
   MetaNetX MNXR69067

45. palmitoyl-1-acylglycerol-3-phosphate O-acyltransferase (ACOAAGPAT160), EC 2.3.1.51
   1-hexadecanoyl-sn-glycerol 3-phosphate + Palmitoyl-CoA (n-C16:0CoA) -> Coenzyme A + 1,2-dihexadecanoyl-sn-glycerol 3-phosphate  (cytosol)
   Genes: HMPREF9510_RS07510 or WP_002356461.1
   MetaNetX MNXR94332

46. CDP-diacylglycerol synthetase (n-C16:0) (DASYN160), EC 2.7.7.41
   CTP + proton + 1,2-dihexadecanoyl-sn-glycerol 3-phosphate -> CDP-1,2-dihexadecanoylglycerol + Diphosphate  (cytosol)
   Genes: HMPREF9510_RS06770 or WP_002359680.1
   MetaNetX MNXR82153

47. Phosphatidylglycerol synthase (n-C16:0) (PGSA160), EC 2.7.8.5
   CDP-1,2-dihexadecanoylglycerol + Glycerol 3-phosphate -> CMP + proton + Phosphatidylglycerophosphate (dihexadecanoyl, n-C16:0)  (cytosol)
   Genes: WP_002365382.1 or HMPREF9510_RS17195
   MetaNetX MNXR69695

48. phosphatidylglycerol phosphate phosphatase (n-C16:0) (PGPP160), EC 3.1.3.27
   Water + Phosphatidylglycerophosphate (dihexadecanoyl, n-C16:0) -> Phosphatidylglycerol (dihexadecanoyl, n-C16:0) + hydrogenphosphate  (cytosol)
   Genes: WP_002355457.1
   MetaNetX MNXR69683

49. 1-hexadecanoyl-sn-glycerol 3-phosphate O-acyltransferase (n-C16:0) (AGPAT160), EC 2.3.1.51
   1-hexadecanoyl-sn-glycerol 3-phosphate + Palmitoyl-ACP (n-C16:0ACP) -> acyl carrier protein + 1,2-dihexadecanoyl-sn-glycerol 3-phosphate  (cytosol)
   Genes: WP_002356461.1 or HMPREF9510_RS07510
   MetaNetX MNXR81583

50. Lysophospholipase L1 (2-acylglycerophosphotidate, n-C16:0) (LPLIPAL1A160), EC 3.1.1.5
   1-hexadecanoyl-sn-glycerol 3-phosphate + Water -> Glycerol 3-phosphate + proton + Hexadecanoate (n-C16:0)  (cytosol)
   Genes: HMPREF9510_RS12995
   MetaNetX MNXR69334

51. glycerol-3-phosphate acyltransferase (C16:1) (G3PAT161), EC 2.3.1.15
   Glycerol 3-phosphate + cis-hexadec-9-enoyl-[acyl-carrier protein] (n-C16:1) -> 1-hexadec-9-enoyl-sn-glycerol 3-phosphate + acyl carrier protein  (cytosol)
   Genes: WP_002360243.1 or (HMPREF9510_RS04820 and HMPREF9510_RS17360)
   MetaNetX MNXR82925

52. 1-hexadec-7-enoyl-sn-glycerol 3-phosphate O-acyltransferase (n-C16:1) (AGPAT161), EC 2.3.1.51
   1-hexadec-9-enoyl-sn-glycerol 3-phosphate + cis-hexadec-9-enoyl-[acyl-carrier protein] (n-C16:1) -> acyl carrier protein + 1,2-dihexadec-9-enoyl-sn-glycerol 3-phosphate  (cytosol)
   Genes: HMPREF9510_RS07510 or WP_002356461.1
   MetaNetX MNXR81585

53. CDP-diacylglycerol synthetase (n-C16:1) (DASYN161), EC 2.7.7.41
   CTP + proton + 1,2-dihexadec-9-enoyl-sn-glycerol 3-phosphate -> CDP-1,2-dihexadec-9-enoylglycerol + Diphosphate  (cytosol)
   Genes: HMPREF9510_RS06770 or WP_002359680.1
   MetaNetX MNXR68652

54. Phosphatidylglycerol synthase (n-C16:1) (PGSA161), EC 2.7.8.5
   CDP-1,2-dihexadec-9-enoylglycerol + Glycerol 3-phosphate -> CMP + proton + Phosphatidylglycerophosphate (dihexadec-9-enoyl, n-C16:1)  (cytosol)
   Genes: HMPREF9510_RS17195 or WP_002365382.1
   MetaNetX MNXR69697

55. phosphatidylglycerol phosphate phosphatase (n-C16:1) (PGPP161), EC 3.1.3.27
   Water + Phosphatidylglycerophosphate (dihexadec-9-enoyl, n-C16:1) -> Phosphatidylglycerol (dihexadec-9-enoyl, n-C16:1) + hydrogenphosphate  (cytosol)
   Genes: WP_002355457.1
   MetaNetX MNXR69685

56. Lysophospholipase L1 (2-acylglycerophosphotidate, n-C16:1) (LPLIPAL1A161), EC 3.1.1.5
   1-hexadec-9-enoyl-sn-glycerol 3-phosphate + Water -> Glycerol 3-phosphate + proton + Hexadecenoate (n-C16:1)  (cytosol)
   Genes: HMPREF9510_RS12995
   MetaNetX MNXR80380

57. glycerol-3-phosphate acyltransferase (C18:0) (G3PAT180), EC 2.3.1.15
   Glycerol 3-phosphate + Octadecanoyl-ACP (n-C18:0ACP) -> 1-octadecanoyl-sn-glycerol 3-phosphate + acyl carrier protein  (cytosol)
   Genes: WP_002360243.1 or (HMPREF9510_RS04820 and HMPREF9510_RS17360)
   MetaNetX MNXR82926

58. stearoyl-1-acylglycerol-3-phosphate O-acyltransferase (ACOAAGPAT180), EC 2.3.1.51
   1-octadecanoyl-sn-glycerol 3-phosphate + Stearoyl-CoA (n-C18:0CoA) -> Coenzyme A + 1,2-dioctadecanoyl-sn-glycerol 3-phosphate  (cytosol)
   Genes: WP_002356461.1 or HMPREF9510_RS07510
   MetaNetX MNXR94334

59. CDP-diacylglycerol synthetase (n-C18:0) (DASYN180), EC 2.7.7.41
   CTP + proton + 1,2-dioctadecanoyl-sn-glycerol 3-phosphate -> CDP-1,2-dioctadecanoylglycerol + Diphosphate  (cytosol)
   Genes: WP_002359680.1 or HMPREF9510_RS06770
   MetaNetX MNXR82154

60. Phosphatidylglycerol synthase (n-C18:0) (PGSA180), EC 2.7.8.5
   CDP-1,2-dioctadecanoylglycerol + Glycerol 3-phosphate -> CMP + proton + Phosphatidylglycerophosphate (dioctadecanoyl, n-C18:0)  (cytosol)
   Genes: HMPREF9510_RS17195 or WP_002365382.1
   MetaNetX MNXR69698

61. phosphatidylglycerol phosphate phosphatase (n-C18:0) (PGPP180), EC 3.1.3.27
   Water + Phosphatidylglycerophosphate (dioctadecanoyl, n-C18:0) -> Phosphatidylglycerol (dioctadecanoyl, n-C18:0) + hydrogenphosphate  (cytosol)
   Genes: WP_002355457.1
   MetaNetX MNXR69686

62. Phosphatidylserine syntase (n-C18:0) (PSSA180), EC 2.7.8.8
   CDP-1,2-dioctadecanoylglycerol + L-serine -> CMP + proton + phosphatidylserine (dioctadecanoyl, n-C18:0)  (cytosol)
   MetaNetX MNXR69817

63. Phosphatidylserine decarboxylase (n-C18:0) (PSD180), EC 4.1.1.65
   proton + phosphatidylserine (dioctadecanoyl, n-C18:0) -> Carbon dioxide + phosphatidylethanolamine (dioctadecanoyl, n-C18:0)  (cytosol)
   MetaNetX MNXR69806

64. Phosphatidate phosphatase (n-C18:0) (PAPA180), EC 3.1.3.4
   Water + 1,2-dioctadecanoyl-sn-glycerol 3-phosphate -> 1,2-Diacyl-sn-glycerol (dioctadecanoyl, n-C18:0) + hydrogenphosphate  (cytosol)
   MetaNetX MNXR94236

65. diacylglycerol kinase (n-C18:0) (DAGK180), EC 2.7.1.107
   1,2-Diacyl-sn-glycerol (dioctadecanoyl, n-C18:0) + ATP -> ADP + proton + 1,2-dioctadecanoyl-sn-glycerol 3-phosphate  (cytosol)
   Genes: WP_002355572.1 or WP_002407569.1 or WP_002359588.1 or WP_002356498.1 or HMPREF9510_RS06440
   MetaNetX MNXR94183

66. 1-octadecanoyl-sn-glycerol 3-phosphate O-acyltransferase (n-C18:0) (AGPAT180), EC 2.3.1.51
   1-octadecanoyl-sn-glycerol 3-phosphate + Octadecanoyl-ACP (n-C18:0ACP) -> acyl carrier protein + 1,2-dioctadecanoyl-sn-glycerol 3-phosphate  (cytosol)
   Genes: WP_002356461.1 or HMPREF9510_RS07510
   MetaNetX MNXR81586

67. Lysophospholipase L1 (2-acylglycerophosphotidate, n-C18:0) (LPLIPAL1A180), EC 3.1.1.5
   1-octadecanoyl-sn-glycerol 3-phosphate + Water -> Glycerol 3-phosphate + proton + octadecanoate (n-C18:0)  (cytosol)
   Genes: HMPREF9510_RS12995
   MetaNetX MNXR69336

68. glycerol-3-phosphate acyltransferase (C18:1) (G3PAT181), EC 2.3.1.15
   Glycerol 3-phosphate + cis-octadec-11-enoyl-[acyl-carrier protein] (n-C18:1) -> 1-octadec-11-enoyl-sn-glycerol 3-phosphate + acyl carrier protein  (cytosol)
   Genes: WP_002360243.1 or (HMPREF9510_RS17360 and HMPREF9510_RS04820)
   MetaNetX MNXR82928

69. 1-octadec-7-enoyl-sn-glycerol 3-phosphate O-acyltransferase (n-C18:1) (AGPAT181), EC 2.3.1.51
   1-octadec-11-enoyl-sn-glycerol 3-phosphate + cis-octadec-11-enoyl-[acyl-carrier protein] (n-C18:1) -> acyl carrier protein + 1,2-dioctadec-11-enoyl-sn-glycerol 3-phosphate  (cytosol)
   Genes: WP_002356461.1 or HMPREF9510_RS07510
   MetaNetX MNXR81588

70. CDP-diacylglycerol synthetase (n-C18:1) (DASYN181), EC 2.7.7.41
   CTP + proton + 1,2-dioctadec-11-enoyl-sn-glycerol 3-phosphate -> CDP-1,2-dioctadec-11-enoylglycerol + Diphosphate  (cytosol)
   Genes: WP_002359680.1 or HMPREF9510_RS06770
   MetaNetX MNXR68654

71. Phosphatidylglycerol synthase (n-C18:1) (PGSA181), EC 2.7.8.5
   CDP-1,2-dioctadec-11-enoylglycerol + Glycerol 3-phosphate -> CMP + proton + Phosphatidylglycerophosphate (dioctadec-11-enoyl, n-C18:1)  (cytosol)
   Genes: HMPREF9510_RS17195 or WP_002365382.1
   MetaNetX MNXR69699

72. phosphatidylglycerol phosphate phosphatase (n-C18:1) (PGPP181), EC 3.1.3.27
   Water + Phosphatidylglycerophosphate (dioctadec-11-enoyl, n-C18:1) -> Phosphatidylglycerol (dioctadec-11-enoyl, n-C18:1) + hydrogenphosphate  (cytosol)
   Genes: WP_002355457.1
   MetaNetX MNXR69687

73. Lysophospholipase L1 (2-acylglycerophosphotidate, n-C18:1) (LPLIPAL1A181), EC 3.1.1.5
   1-octadec-11-enoyl-sn-glycerol 3-phosphate + Water -> Glycerol 3-phosphate + proton + octadecenoate (n-C18:1)  (cytosol)
   Genes: HMPREF9510_RS12995
   MetaNetX MNXR69337

74. anteisopentadecanoyl-glycerol-3-phosphate O-acyltransferase (G3PATAI15), EC 2.3.1.15
   fa4coa,Anteiso-C15:0 CoA Anteisopentadecanoyl-CoA + Glycerol 3-phosphate + proton -> 1-anteisopentadecanoyl-sn-glycerol 3-phosphate (12-methyl-tetradecanoyl, anteiso-C15) + Coenzyme A  (cytosol)
   Genes: WP_002360243.1 or (HMPREF9510_RS17360 and HMPREF9510_RS04820)
   MetaNetX MNXR28666

75. anteisopentadecanoyl-1-acylglycerol-3-phosphate O-acyltransferase (ACOAAGPATAI15), EC 2.3.1.51
   1-anteisopentadecanoyl-sn-glycerol 3-phosphate (12-methyl-tetradecanoyl, anteiso-C15) + fa4coa,Anteiso-C15:0 CoA Anteisopentadecanoyl-CoA -> Coenzyme A + proton + 1,2-dianteisopentadecanoyl-sn-glycerol 3-phosphate (12-methyl-tetradecanoyl, anteiso-C15)  (cytosol)
   Genes: WP_002356461.1 or HMPREF9510_RS07510
   MetaNetX MNXR28675

76. anteisopentadecanoyl-phosphatidate cytidylyltransferase (DASYNAI15), EC 2.7.7.41
   CTP + proton + 1,2-dianteisopentadecanoyl-sn-glycerol 3-phosphate (12-methyl-tetradecanoyl, anteiso-C15) -> CDP-1,2-dianteisopentadecanoylglycerol (12-methyl-tetradecanoyl, anteiso-C15) + Diphosphate  (cytosol)
   Genes: HMPREF9510_RS06770 or WP_002359680.1
   MetaNetX MNXR80505

77. anteisopentadecanoyl-CDPdiacylglycerolsn-glycerol-3-phosphate 3-phosphatidyltransferase (PGSAAI15), EC 2.7.8.5
   CDP-1,2-dianteisopentadecanoylglycerol (12-methyl-tetradecanoyl, anteiso-C15) + Glycerol 3-phosphate -> CMP + proton + Phosphatidylglycerophosphate (12-methyl-tetradecanoyl, anteiso-C15)  (cytosol)
   Genes: HMPREF9510_RS17195 or WP_002365382.1
   MetaNetX MNXR28720

78. anteisopentadecanoyl-Phosphatidylglycerophosphate phosphohydrolase (PGPPAI15), EC 3.1.3.27
   Water + Phosphatidylglycerophosphate (12-methyl-tetradecanoyl, anteiso-C15) -> Phosphatidylglycerol (12-methyl-tetradecanoyl, anteiso-C15) + hydrogenphosphate  (cytosol)
   Genes: WP_002355457.1
   MetaNetX MNXR28726

79. anteisoheptadecanoyl-glycerol-3-phosphate O-acyltransferase (G3PATAI17), EC 2.3.1.15
   fa12coa,Anteiso-C17:0 CoA Anteisoheptadecanoyl-CoA + Glycerol 3-phosphate -> 1-anteisoheptadecanoyl-sn-glycerol 3-phosphate (14-methyl-hexadecanoyl, anteiso-C17) + Coenzyme A  (cytosol)
   Genes: WP_002360243.1 or (HMPREF9510_RS17360 and HMPREF9510_RS04820)
   MetaNetX MNXR28663

80. anteisoheptadecanoyl-1-acylglycerol-3-phosphate O-acyltransferase (ACOAAGPATAI17), EC 2.3.1.51
   1-anteisoheptadecanoyl-sn-glycerol 3-phosphate (14-methyl-hexadecanoyl, anteiso-C17) + fa12coa,Anteiso-C17:0 CoA Anteisoheptadecanoyl-CoA -> Coenzyme A + 1,2-dianteisoheptadecanoyl-sn-glycerol 3-phosphate (14-methyl-hexadecanoyl, anteiso-C17)  (cytosol)
   Genes: WP_002356461.1 or HMPREF9510_RS07510
   MetaNetX MNXR28671

81. anteisoheptadecanoyl-phosphatidate cytidylyltransferase (DASYNAI17), EC 2.7.7.41
   CTP + proton + 1,2-dianteisoheptadecanoyl-sn-glycerol 3-phosphate (14-methyl-hexadecanoyl, anteiso-C17) -> CDP-1,2-dianteisoheptadecanoylglycerol (14-methyl-hexadecanoyl, anteiso-C17) + Diphosphate  (cytosol)
   Genes: WP_002359680.1 or HMPREF9510_RS06770
   MetaNetX MNXR80502

82. anteisoheptadecanoyl-CDPdiacylglycerolsn-glycerol-3-phosphate 3-phosphatidyltransferase (PGSAAI17), EC 2.7.8.5
   CDP-1,2-dianteisoheptadecanoylglycerol (14-methyl-hexadecanoyl, anteiso-C17) + Glycerol 3-phosphate -> CMP + proton + Phosphatidylglycerophosphate (14-methyl-hexadecanoyl, anteiso-C17)  (cytosol)
   Genes: HMPREF9510_RS17195 or WP_002365382.1
   MetaNetX MNXR28717

83. anteisoheptadecanoyl-Phosphatidylglycerophosphate phosphohydrolase (PGPPAI17), EC 3.1.3.27
   Water + Phosphatidylglycerophosphate (14-methyl-hexadecanoyl, anteiso-C17) -> Phosphatidylglycerol (14-methyl-hexadecanoyl, anteiso-C17) + hydrogenphosphate  (cytosol)
   Genes: WP_002355457.1
   MetaNetX MNXR28723

84. anteisoheptadecanoyl-CDPdiacylglycerol-serine O-phosphatidyltransferase (PSSAAI17), EC 2.7.8.8
   CDP-1,2-dianteisoheptadecanoylglycerol (14-methyl-hexadecanoyl, anteiso-C17) + L-serine -> CMP + proton + Phosphatidylserine (14-methyl-hexadecanoyl, anteiso-C17)  (cytosol)
   MetaNetX MNXR28684

85. anteisoheptadecanoyl-phosphatidylserine decarboxylase (PSDAI17), EC 4.1.1.65
   proton + Phosphatidylserine (14-methyl-hexadecanoyl, anteiso-C17) -> Carbon dioxide + Phosphatidylethanolamine (14-methyl-hexadecanoyl, anteiso-C17)  (cytosol)
   MetaNetX MNXR28690

86. anteisoheptadecanoyl-phosphatidic acid phosphatase (PAAI17P), EC 3.1.3.4
   Water + 1,2-dianteisoheptadecanoyl-sn-glycerol 3-phosphate (14-methyl-hexadecanoyl, anteiso-C17) -> 1,2-Dianteisoheptadecanoyl-sn-glycerol + hydrogenphosphate  (cytosol)
   MetaNetX MNXR28696

87. anteisoheptadecanoyl-UDP-glucosyltransferase (monoglucosyl) (AIHDUDPMG)
   1,2-Dianteisoheptadecanoyl-sn-glycerol + UDPglucose <-> proton + Monoglucosyl-1,2 dianteisoheptadecanoylglycerol + UDP  (cytosol)
   MetaNetX MNXR80529

88. anteisoheptadecanoyl-UDP-glucosyltransferase (diglucosyl) (AIHDUPDG)
   Monoglucosyl-1,2 dianteisoheptadecanoylglycerol + UDPglucose <-> Diglucosyl-1,2 dianteisoheptadecanoylglycerol + proton + UDP  (cytosol)
   MetaNetX MNXR80520

89. anteisoheptadecanoyl-Diacylglycerol kinase (IAHDGK), EC 2.7.1.107
   1,2-Dianteisoheptadecanoyl-sn-glycerol + ATP -> ADP + proton + 1,2-dianteisoheptadecanoyl-sn-glycerol 3-phosphate (14-methyl-hexadecanoyl, anteiso-C17)  (cytosol)
   Genes: WP_002356498.1 or WP_002359588.1 or WP_002407569.1 or HMPREF9510_RS06440 or WP_002355572.1
   MetaNetX MNXR28711

90. isotetradecanoyl-glycerol-3-phosphate O-acyltransferase (G3PATI14), EC 2.3.1.15
   Glycerol 3-phosphate + proton + fa1coa,Iso-C14:0 CoA Isotetradecanoyl-CoA -> 1-isotetradecanoyl-sn-glycerol 3-phosphate (12-methyl-tridecanoyl, iso-C14) + Coenzyme A  (cytosol)
   Genes: WP_002360243.1 or (HMPREF9510_RS04820 and HMPREF9510_RS17360)
   MetaNetX MNXR28664